One subsystem of AGORA2 Staphylococcus aureus subsp aureus MRSA177, a genome-scale metabolic model of Staphylococcus aureus subsp aureus MRSA177, version 2.01: 4 reactions and 4 genes.

1. Adenine Phosphoribosyltransferase, EC 2.4.2.7, 2.4.2.8
   Adenine + 5-Phospho-alpha-D-ribose 1-diphosphate -> AMP + Diphosphate  (cytosol)
   Genes: HMPREF9529_RS06275
   Rhea 16612; KEGG R00190; MetaNetX MNXR95482

2. Guanine Phosphoribosyltransferase, EC 2.4.2.22, 2.4.2.7, 2.4.2.8
   Guanine + 5-Phospho-alpha-D-ribose 1-diphosphate -> GMP + Diphosphate  (cytosol)
   Genes: HMPREF9529_RS05860
   Rhea 25427; KEGG R01229; MetaNetX MNXR100409

3. Hypoxanthine Phosphoribosyltransferase (Hypoxanthine), EC 2.4.2.8
   Hypoxanthine + 5-Phospho-alpha-D-ribose 1-diphosphate -> IMP + Diphosphate  (cytosol)
   Genes: HMPREF9529_RS05860
   Rhea 17976; KEGG R01132; MetaNetX MNXR100752

4. uracil phosphoribosyltransferase, EC 2.4.2.9
   5-Phospho-alpha-D-ribose 1-diphosphate + uracil -> Diphosphate + UMP  (cytosol)
   Genes: (HMPREF9529_RS04990 or HMPREF9529_RS08190) and HMPREF9529_RS04990
   KEGG R00966; MetaNetX MNXR105142

Subsystem: Nucleotide salvage pathway